AGORA 1.03 Bifidobacterium thermophilum RBL67: Peptide metabolism
Organism: Bifidobacterium thermophilum RBL67
18 reactions and 2 genes.

reaction | equation | compartment | EC | gene rule | PMID
Hydrolysis of L-alanyl-L-aspartate | L-alanyl-L-aspartate + H2O ⇌ L-alanine + L-aspartate(1-) | cytosol | - | g.31452.CDS.1050 or g.31452.CDS.205 | -
Hydrolysis of L-alanyl-L-glutamine | L-alanyl-L-glutamine + H2O ⇌ L-alanine + L-glutamine | cytosol | - | g.31452.CDS.1050 or g.31452.CDS.205 | -
Hydrolysis of L-alanyl-L-glutamate | L-alanyl-L-glutamate + H2O ⇌ L-alanine + L-glutamate(1-) | cytosol | - | g.31452.CDS.1050 or g.31452.CDS.205 | -
Hydrolysis of L-alanylglycine | L-alanylglycine + H2O ⇌ L-alanine + Glycine | cytosol | - | g.31452.CDS.1050 or g.31452.CDS.205 | -
Hydrolysis of L-alanyl-L-histidine | L-alanyl-L-histidine + H2O ⇌ L-alanine + L-histidine | cytosol | - | g.31452.CDS.1050 or g.31452.CDS.205 | -
Hydrolysis of L-alanyl-L-leucine | L-alanyl-L-leucine + H2O ⇌ L-alanine + L-leucine | cytosol | - | g.31452.CDS.1050 or g.31452.CDS.205 | -
Hydrolysis of L-alanyl-L-threonine | L-alanyl-L-threonine + H2O ⇌ L-alanine + L-threonine | cytosol | - | g.31452.CDS.1050 or g.31452.CDS.205 | -
Hydrolysis of L-methionyl-L-alanine | H2O + L-methionyl-L-alanine ⇌ L-alanine + L-methionine | cytosol | - | g.31452.CDS.1050 or g.31452.CDS.205 | -
Hydrolysis of Glycyl-L-methionine | Glycyl-L-methionine + H2O ⇌ Glycine + L-methionine | cytosol | - | g.31452.CDS.1050 or g.31452.CDS.205 | -
Hydrolysis of Glycyl-L-asparagine | Glycyl-L-asparagine + H2O ⇌ L-asparagine + Glycine | cytosol | - | g.31452.CDS.1050 or g.31452.CDS.205 | -
Hydrolysis of Glycyl-L-aspartate | Glycyl-L-aspartate + H2O ⇌ L-aspartate(1-) + Glycine | cytosol | - | g.31452.CDS.1050 or g.31452.CDS.205 | -
Hydrolysis of Glycyl-L-glutamine | Glycyl-L-glutamine + H2O ⇌ L-glutamine + Glycine | cytosol | - | g.31452.CDS.1050 or g.31452.CDS.205 | -
Hydrolysis of Glycyl-L-glutamate | Glycyl-L-glutamate + H2O ⇌ L-glutamate(1-) + Glycine | cytosol | - | g.31452.CDS.1050 or g.31452.CDS.205 | -
Hydrolysis of Glycylleucine | Glycylleucine + H2O ⇌ Glycine + L-leucine | cytosol | 3.4.11.2 | g.31452.CDS.1050 or g.31452.CDS.205 | -
Hydrolysis of Glycylphenylalanine | Glycylphenylalanine + H2O ⇌ Glycine + L-phenylalanine | cytosol | 3.4.11.2, 3.4.13 | g.31452.CDS.1050 or g.31452.CDS.205 | -
Hydrolysis of Prolylglycine | Glycylproline + H2O ⇌ Glycine + L-proline | cytosol | 3.4.13.18 | g.31452.CDS.1050 or g.31452.CDS.205 | -
Hydrolysis of Glycyl-L-tyrosine | Glycyl-L-tyrosine + H2O ⇌ Glycine + L-tyrosine | cytosol | - | g.31452.CDS.1050 or g.31452.CDS.205 | -
Gly-Cys aminopeptidase | Gly-Cys + H2O → L-cysteine + Glycine | cytosol | - | g.31452.CDS.1050 or g.31452.CDS.205 | -